One subsystem of AGORA2 Streptococcus pneumoniae GA04672, a genome-scale metabolic model of Streptococcus pneumoniae GA04672, version 2.01: 4 reactions and 4 genes.

- Adenine + 5-Phospho-alpha-D-ribose 1-diphosphate => AMP + Diphosphate in the cytosol. Adenine Phosphoribosyltransferase (EC 2.4.2.7, 2.4.2.8), encoded by CN26_RS10620. Rhea 16612; KEGG R00190; MetaNetX MNXR95482.
- Guanine + 5-Phospho-alpha-D-ribose 1-diphosphate => GMP + Diphosphate in the cytosol. Guanine Phosphoribosyltransferase (EC 2.4.2.22, 2.4.2.7, 2.4.2.8), encoded by CN26_RS14115. Rhea 25427; KEGG R01229; MetaNetX MNXR100409.
- Hypoxanthine + 5-Phospho-alpha-D-ribose 1-diphosphate => IMP + Diphosphate in the cytosol. Hypoxanthine Phosphoribosyltransferase (Hypoxanthine) (EC 2.4.2.8), encoded by CN26_RS14115. Rhea 17976; KEGG R01132; MetaNetX MNXR100752.
- 5-Phospho-alpha-D-ribose 1-diphosphate + uracil => Diphosphate + UMP in the cytosol. uracil phosphoribosyltransferase (EC 2.4.2.9), encoded by CN26_RS09065 and (CN26_RS06665 or CN26_RS09065). KEGG R00966; MetaNetX MNXR105142.

Genes: CN26_RS10620, CN26_RS14115, CN26_RS09065, CN26_RS06665

Subsystem: Nucleotide salvage pathway